Reactions with no subsystem in Saccharomyces cerevisiae S288C (part 13 of 154)
Subsystem of pcYeast (hongzhonglu/Unified_Yeast_GEMs_Database), a genome-scale metabolic model of Saccharomyces cerevisiae S288C. It holds 16594 reactions and 677 genes.

1390. degradation of YCL040W Peptide (YCL040W_subunit_degradation)
   650 H2O + 650 ATP + YCL040W_subunit => 650 H+ + 650 phosphate + 33 L-glutamate + 14 L-methionine + 31 L-alanine + 19 L-glutamine + 650 ADP + 32 L-aspartate + 38 L-glycine + 22 L-arginine + 15 L-asparagine + 33 L-serine + 7 L-cysteine + 15 L-histidine + 27 L-isoleucine + 22 L-proline + 36 L-threonine + 2 L-tryptophan + 13 L-tyrosine + 59 L-leucine + 32 L-lysine + 19 L-phenylalanine + 31 L-valine  (cytoplasm)
   Genes: Proteasome

1391. YCL040W Misfolding degradation (YCL040W_degradation_misfolding_cytoplasm)
   YCL040W_misfolding => YCL040W_subunit  (cytoplasm)

1392. biosynthesis of YCL050C Peptide (YCL050C_translation)
   1369 H2O + 725 ATP + 644 GTP + Ala-tRNA(GCA) + 6 Ala-tRNA(GCC) + Ala-tRNA(GCG) + 6 Ala-tRNA(GCU) + 3 Arg-tRNA(AGA) + Arg-tRNA(CGU) + 10 Asn-tRNA(AAC) + 8 Asn-tRNA(AAU) + 8 Asp-tRNA(GAC) + 11 Asp-tRNA(GAU) + 9 Gln-tRNA(CAA) + 2 Gln-tRNA(CAG) + 25 Glu-tRNA(GAA) + 4 Glu-tRNA(GAG) + 2 Gly-tRNA(GGC) + 11 Gly-tRNA(GGU) + 4 His-tRNA(CAC) + 4 His-tRNA(CAU) + 2 Ile-tRNA(AUA) + 9 Ile-tRNA(AUC) + 6 Ile-tRNA(AUU) + 6 Leu-tRNA(CUA) + 3 Leu-tRNA(CUG) + Leu-tRNA(CUU) + 10 Leu-tRNA(UUA) + 16 Leu-tRNA(UUG) + 15 Lys-tRNA(AAA) + 11 Lys-tRNA(AAG) + Met1-tRNA(AUG1) + 9 Met2-tRNA(AUG) + 11 Phe-tRNA(UUC) + 6 Phe-tRNA(UUU) + 15 Pro-tRNA(CCA) + Pro-tRNA(CCC) + 6 Pro-tRNA(CCU) + Ser-tRNA(AGC) + Ser-tRNA(UCA) + 5 Ser-tRNA(UCC) + 2 Ser-tRNA(UCG) + 6 Ser-tRNA(UCU) + 3 Thr-tRNA(ACA) + 6 Thr-tRNA(ACC) + 12 Thr-tRNA(ACU) + 2 Trp-tRNA(UGG) + 7 Tyr-tRNA(UAC) + 4 Tyr-tRNA(UAU) + 2 Val-tRNA(GUA) + 5 Val-tRNA(GUC) + 4 Val-tRNA(GUU) + Arg-tRNA(CGC) + 6 Cys-tRNA(UGU) + Gly-tRNA(GGA) + Pro-tRNA(CCG) + 6 Ser-tRNA(AGU) + 2 Thr-tRNA(ACG) => 1369 H+ + 1369 phosphate + 725 ADP + 644 GDP + 15 tRNA(AAA) + 10 tRNA(AAC) + 11 tRNA(AAG) + 8 tRNA(AAU) + 3 tRNA(ACA) + 6 tRNA(ACC) + 12 tRNA(ACU) + 3 tRNA(AGA) + tRNA(AGC) + 2 tRNA(AUA) + 9 tRNA(AUC) + 9 tRNA(AUG) + tRNA(AUG1) + 6 tRNA(AUU) + 9 tRNA(CAA) + 4 tRNA(CAC) + 2 tRNA(CAG) + 4 tRNA(CAU) + 15 tRNA(CCA) + tRNA(CCC) + 6 tRNA(CCU) + tRNA(CGU) + 6 tRNA(CUA) + 3 tRNA(CUG) + tRNA(CUU) + 25 tRNA(GAA) + 8 tRNA(GAC) + 4 tRNA(GAG) + 11 tRNA(GAU) + tRNA(GCA) + 6 tRNA(GCC) + tRNA(GCG) + 6 tRNA(GCU) + 2 tRNA(GGC) + 11 tRNA(GGU) + 2 tRNA(GUA) + 5 tRNA(GUC) + 4 tRNA(GUU) + 7 tRNA(UAC) + 4 tRNA(UAU) + tRNA(UCA) + 5 tRNA(UCC) + 2 tRNA(UCG) + 6 tRNA(UCU) + 2 tRNA(UGG) + 10 tRNA(UUA) + 11 tRNA(UUC) + 16 tRNA(UUG) + 6 tRNA(UUU) + 2 tRNA(ACG) + 6 tRNA(AGU) + tRNA(CCG) + tRNA(CGC) + tRNA(GGA) + 6 tRNA(UGU) + YCL050C_peptide  (cytoplasm)
   Genes: Ribosome

1393. YCL050C folding (YCL050C_folding_cytoplasm)
   YCL050C_peptide => YCL050C_folding  (cytoplasm)

1394. YCL050C Misfolding (YCL050C_misfolding_cytoplasm)
   YCL050C_folding => YCL050C_misfolding  (cytoplasm)

1395. YCL050C refolding (YCL050C_refolding_cytoplasm)
   YCL050C_misfolding => YCL050C_folding  (cytoplasm)

1396. YCL050C complex formation from its foldings (YCL050C_complex_formation_cytoplasm)
   YCL050C_folding => YCL050C_complex  (cytoplasm)

1397. YCL050C complex degradation_cytoplasm (YCL050C_complex_degradation_cytoplasm)
   YCL050C_complex => YCL050C_subunit  (cytoplasm)

1398. degradation of YCL050C Peptide (YCL050C_subunit_degradation)
   417 H2O + 417 ATP + YCL050C_subunit => 417 H+ + 417 phosphate + 29 L-glutamate + 10 L-methionine + 14 L-alanine + 11 L-glutamine + 417 ADP + 19 L-aspartate + 14 L-glycine + 5 L-arginine + 18 L-asparagine + 21 L-serine + 6 L-cysteine + 8 L-histidine + 17 L-isoleucine + 23 L-proline + 23 L-threonine + 2 L-tryptophan + 11 L-tyrosine + 36 L-leucine + 26 L-lysine + 17 L-phenylalanine + 11 L-valine  (cytoplasm)
   Genes: Proteasome

1399. YCL050C Misfolding degradation (YCL050C_degradation_misfolding_cytoplasm)
   YCL050C_misfolding => YCL050C_subunit  (cytoplasm)

1400. biosynthesis of YCL052C Peptide (YCL052C_translation)
   1708 H2O + 874 ATP + 834 GTP + 4 Ala-tRNA(GCA) + 3 Ala-tRNA(GCC) + Ala-tRNA(GCG) + 2 Ala-tRNA(GCU) + 9 Arg-tRNA(AGA) + 4 Arg-tRNA(CGU) + 4 Asn-tRNA(AAC) + 17 Asn-tRNA(AAU) + 10 Asp-tRNA(GAC) + 20 Asp-tRNA(GAU) + 7 Gln-tRNA(CAA) + 4 Gln-tRNA(CAG) + 25 Glu-tRNA(GAA) + 7 Glu-tRNA(GAG) + 3 Gly-tRNA(GGC) + Gly-tRNA(GGG) + 13 Gly-tRNA(GGU) + 3 His-tRNA(CAC) + 7 His-tRNA(CAU) + 6 Ile-tRNA(AUA) + 11 Ile-tRNA(AUC) + 8 Ile-tRNA(AUU) + 7 Leu-tRNA(CUA) + 5 Leu-tRNA(CUC) + 5 Leu-tRNA(CUG) + 3 Leu-tRNA(CUU) + 13 Leu-tRNA(UUA) + 12 Leu-tRNA(UUG) + 19 Lys-tRNA(AAA) + 7 Lys-tRNA(AAG) + Met1-tRNA(AUG1) + 7 Met2-tRNA(AUG) + 5 Phe-tRNA(UUC) + 15 Phe-tRNA(UUU) + 8 Pro-tRNA(CCA) + 4 Pro-tRNA(CCC) + 6 Pro-tRNA(CCU) + 2 Ser-tRNA(AGC) + 8 Ser-tRNA(UCA) + 7 Ser-tRNA(UCC) + 3 Ser-tRNA(UCG) + 7 Ser-tRNA(UCU) + 14 Thr-tRNA(ACA) + 10 Thr-tRNA(ACU) + 5 Trp-tRNA(UGG) + 7 Tyr-tRNA(UAC) + 9 Tyr-tRNA(UAU) + 7 Val-tRNA(GUA) + 2 Val-tRNA(GUC) + 8 Val-tRNA(GUG) + 8 Val-tRNA(GUU) + 6 Arg-tRNA(AGG) + 3 Arg-tRNA(CGC) + Arg-tRNA(CGG) + 3 Cys-tRNA(UGC) + 2 Cys-tRNA(UGU) + 5 Gly-tRNA(GGA) + 2 Pro-tRNA(CCG) + 6 Ser-tRNA(AGU) + 4 Thr-tRNA(ACG) + Arg-tRNA(CGA) => 1708 H+ + 1708 phosphate + 874 ADP + 834 GDP + 19 tRNA(AAA) + 4 tRNA(AAC) + 7 tRNA(AAG) + 17 tRNA(AAU) + 14 tRNA(ACA) + 10 tRNA(ACU) + 9 tRNA(AGA) + 2 tRNA(AGC) + 6 tRNA(AUA) + 11 tRNA(AUC) + 7 tRNA(AUG) + tRNA(AUG1) + 8 tRNA(AUU) + 7 tRNA(CAA) + 3 tRNA(CAC) + 4 tRNA(CAG) + 7 tRNA(CAU) + 8 tRNA(CCA) + 4 tRNA(CCC) + 6 tRNA(CCU) + 4 tRNA(CGU) + 7 tRNA(CUA) + 5 tRNA(CUC) + 5 tRNA(CUG) + 3 tRNA(CUU) + 25 tRNA(GAA) + 10 tRNA(GAC) + 7 tRNA(GAG) + 20 tRNA(GAU) + 4 tRNA(GCA) + 3 tRNA(GCC) + tRNA(GCG) + 2 tRNA(GCU) + 3 tRNA(GGC) + tRNA(GGG) + 13 tRNA(GGU) + 7 tRNA(GUA) + 2 tRNA(GUC) + 8 tRNA(GUG) + 8 tRNA(GUU) + 7 tRNA(UAC) + 9 tRNA(UAU) + 8 tRNA(UCA) + 7 tRNA(UCC) + 3 tRNA(UCG) + 7 tRNA(UCU) + 5 tRNA(UGG) + 13 tRNA(UUA) + 5 tRNA(UUC) + 12 tRNA(UUG) + 15 tRNA(UUU) + 4 tRNA(ACG) + 6 tRNA(AGG) + 6 tRNA(AGU) + 2 tRNA(CCG) + 3 tRNA(CGC) + tRNA(CGG) + 5 tRNA(GGA) + 3 tRNA(UGC) + 2 tRNA(UGU) + tRNA(CGA) + YCL052C_peptide  (cytoplasm)
   Genes: Ribosome

1401. biosynthesis of YCL064C Peptide (YCL064C_translation)
   1454 H2O + 732 ATP + 722 GTP + 7 Ala-tRNA(GCA) + 6 Ala-tRNA(GCC) + 3 Ala-tRNA(GCG) + 11 Ala-tRNA(GCU) + 6 Arg-tRNA(AGA) + Arg-tRNA(CGU) + 3 Asn-tRNA(AAC) + 17 Asn-tRNA(AAU) + 7 Asp-tRNA(GAC) + 10 Asp-tRNA(GAU) + 12 Gln-tRNA(CAA) + 3 Gln-tRNA(CAG) + 14 Glu-tRNA(GAA) + 2 Glu-tRNA(GAG) + 8 Gly-tRNA(GGC) + Gly-tRNA(GGG) + 13 Gly-tRNA(GGU) + 6 His-tRNA(CAU) + 12 Ile-tRNA(AUA) + 7 Ile-tRNA(AUC) + 16 Ile-tRNA(AUU) + 3 Leu-tRNA(CUA) + Leu-tRNA(CUC) + 2 Leu-tRNA(CUG) + 2 Leu-tRNA(CUU) + 7 Leu-tRNA(UUA) + 8 Leu-tRNA(UUG) + 20 Lys-tRNA(AAA) + 9 Lys-tRNA(AAG) + Met1-tRNA(AUG1) + 6 Met2-tRNA(AUG) + 11 Phe-tRNA(UUC) + 4 Phe-tRNA(UUU) + 5 Pro-tRNA(CCA) + 3 Pro-tRNA(CCC) + 4 Pro-tRNA(CCU) + 2 Ser-tRNA(AGC) + 2 Ser-tRNA(UCA) + 4 Ser-tRNA(UCC) + 2 Ser-tRNA(UCG) + 10 Ser-tRNA(UCU) + 8 Thr-tRNA(ACA) + 3 Thr-tRNA(ACC) + 7 Thr-tRNA(ACU) + 2 Trp-tRNA(UGG) + 6 Tyr-tRNA(UAC) + 4 Tyr-tRNA(UAU) + 5 Val-tRNA(GUA) + 5 Val-tRNA(GUC) + 9 Val-tRNA(GUG) + 10 Val-tRNA(GUU) + 3 Arg-tRNA(AGG) + Arg-tRNA(CGC) + 2 Cys-tRNA(UGC) + 6 Cys-tRNA(UGU) + 6 Gly-tRNA(GGA) + 2 Pro-tRNA(CCG) + 7 Ser-tRNA(AGU) + 2 Thr-tRNA(ACG) + Arg-tRNA(CGA) => 1454 H+ + 1454 phosphate + 732 ADP + 722 GDP + 20 tRNA(AAA) + 3 tRNA(AAC) + 9 tRNA(AAG) + 17 tRNA(AAU) + 8 tRNA(ACA) + 3 tRNA(ACC) + 7 tRNA(ACU) + 6 tRNA(AGA) + 2 tRNA(AGC) + 12 tRNA(AUA) + 7 tRNA(AUC) + 6 tRNA(AUG) + tRNA(AUG1) + 16 tRNA(AUU) + 12 tRNA(CAA) + 3 tRNA(CAG) + 6 tRNA(CAU) + 5 tRNA(CCA) + 3 tRNA(CCC) + 4 tRNA(CCU) + tRNA(CGU) + 3 tRNA(CUA) + tRNA(CUC) + 2 tRNA(CUG) + 2 tRNA(CUU) + 14 tRNA(GAA) + 7 tRNA(GAC) + 2 tRNA(GAG) + 10 tRNA(GAU) + 7 tRNA(GCA) + 6 tRNA(GCC) + 3 tRNA(GCG) + 11 tRNA(GCU) + 8 tRNA(GGC) + tRNA(GGG) + 13 tRNA(GGU) + 5 tRNA(GUA) + 5 tRNA(GUC) + 9 tRNA(GUG) + 10 tRNA(GUU) + 6 tRNA(UAC) + 4 tRNA(UAU) + 2 tRNA(UCA) + 4 tRNA(UCC) + 2 tRNA(UCG) + 10 tRNA(UCU) + 2 tRNA(UGG) + 7 tRNA(UUA) + 11 tRNA(UUC) + 8 tRNA(UUG) + 4 tRNA(UUU) + 2 tRNA(ACG) + 3 tRNA(AGG) + 7 tRNA(AGU) + 2 tRNA(CCG) + tRNA(CGC) + 6 tRNA(GGA) + 2 tRNA(UGC) + 6 tRNA(UGU) + tRNA(CGA) + YCL064C_peptide  (cytoplasm)
   Genes: Ribosome

1402. YCL064C folding (YCL064C_folding_cytoplasm)
   YCL064C_peptide => YCL064C_folding  (cytoplasm)

1403. YCL064C Misfolding (YCL064C_misfolding_cytoplasm)
   YCL064C_folding => YCL064C_misfolding  (cytoplasm)

1404. YCL064C refolding (YCL064C_refolding_cytoplasm)
   YCL064C_misfolding => YCL064C_folding  (cytoplasm)

1405. YCL064C complex formation from its foldings (YCL064C_complex_formation_cytoplasm)
   YCL064C_folding => YCL064C_complex  (cytoplasm)

1406. YCL064C complex degradation_cytoplasm (YCL064C_complex_degradation_cytoplasm)
   YCL064C_complex => YCL064C_subunit  (cytoplasm)

1407. degradation of YCL064C Peptide (YCL064C_subunit_degradation)
   468 H2O + 468 ATP + YCL064C_subunit => 468 H+ + 468 phosphate + 16 L-glutamate + 7 L-methionine + 27 L-alanine + 15 L-glutamine + 468 ADP + 17 L-aspartate + 28 L-glycine + 12 L-arginine + 20 L-asparagine + 27 L-serine + 8 L-cysteine + 6 L-histidine + 35 L-isoleucine + 14 L-proline + 20 L-threonine + 2 L-tryptophan + 10 L-tyrosine + 23 L-leucine + 29 L-lysine + 15 L-phenylalanine + 29 L-valine  (cytoplasm)
   Genes: Proteasome

1408. YCL064C Misfolding degradation (YCL064C_degradation_misfolding_cytoplasm)
   YCL064C_misfolding => YCL064C_subunit  (cytoplasm)

1409. biosynthesis of YCL069W Peptide (YCL069W_translation)
   1900 H2O + 982 ATP + 918 GTP + 9 Ala-tRNA(GCA) + 9 Ala-tRNA(GCC) + 2 Ala-tRNA(GCG) + 10 Ala-tRNA(GCU) + 5 Arg-tRNA(AGA) + 3 Arg-tRNA(CGU) + 8 Asn-tRNA(AAC) + 12 Asn-tRNA(AAU) + 7 Asp-tRNA(GAC) + 8 Asp-tRNA(GAU) + 11 Gln-tRNA(CAA) + 2 Gln-tRNA(CAG) + 7 Glu-tRNA(GAA) + 3 Glu-tRNA(GAG) + 3 Gly-tRNA(GGC) + 8 Gly-tRNA(GGG) + 21 Gly-tRNA(GGU) + 3 His-tRNA(CAC) + 3 His-tRNA(CAU) + 14 Ile-tRNA(AUA) + 10 Ile-tRNA(AUC) + 19 Ile-tRNA(AUU) + 9 Leu-tRNA(CUA) + 7 Leu-tRNA(CUC) + 2 Leu-tRNA(CUG) + 19 Leu-tRNA(CUU) + 12 Leu-tRNA(UUA) + 9 Leu-tRNA(UUG) + 13 Lys-tRNA(AAA) + 11 Lys-tRNA(AAG) + Met1-tRNA(AUG1) + 13 Met2-tRNA(AUG) + 12 Phe-tRNA(UUC) + 27 Phe-tRNA(UUU) + 7 Pro-tRNA(CCA) + 5 Pro-tRNA(CCU) + 3 Ser-tRNA(AGC) + 7 Ser-tRNA(UCA) + 8 Ser-tRNA(UCC) + 4 Ser-tRNA(UCG) + 4 Ser-tRNA(UCU) + 10 Thr-tRNA(ACA) + 8 Thr-tRNA(ACC) + 5 Thr-tRNA(ACU) + 5 Trp-tRNA(UGG) + 6 Tyr-tRNA(UAC) + 6 Tyr-tRNA(UAU) + 7 Val-tRNA(GUA) + 5 Val-tRNA(GUC) + 4 Val-tRNA(GUG) + 16 Val-tRNA(GUU) + 3 Arg-tRNA(AGG) + 3 Cys-tRNA(UGC) + 4 Cys-tRNA(UGU) + 10 Gly-tRNA(GGA) + 2 Pro-tRNA(CCG) + 8 Ser-tRNA(AGU) + 5 Thr-tRNA(ACG) + Arg-tRNA(CGA) => 1900 H+ + 1900 phosphate + 982 ADP + 918 GDP + 13 tRNA(AAA) + 8 tRNA(AAC) + 11 tRNA(AAG) + 12 tRNA(AAU) + 10 tRNA(ACA) + 8 tRNA(ACC) + 5 tRNA(ACU) + 5 tRNA(AGA) + 3 tRNA(AGC) + 14 tRNA(AUA) + 10 tRNA(AUC) + 13 tRNA(AUG) + tRNA(AUG1) + 19 tRNA(AUU) + 11 tRNA(CAA) + 3 tRNA(CAC) + 2 tRNA(CAG) + 3 tRNA(CAU) + 7 tRNA(CCA) + 5 tRNA(CCU) + 3 tRNA(CGU) + 9 tRNA(CUA) + 7 tRNA(CUC) + 2 tRNA(CUG) + 19 tRNA(CUU) + 7 tRNA(GAA) + 7 tRNA(GAC) + 3 tRNA(GAG) + 8 tRNA(GAU) + 9 tRNA(GCA) + 9 tRNA(GCC) + 2 tRNA(GCG) + 10 tRNA(GCU) + 3 tRNA(GGC) + 8 tRNA(GGG) + 21 tRNA(GGU) + 7 tRNA(GUA) + 5 tRNA(GUC) + 4 tRNA(GUG) + 16 tRNA(GUU) + 6 tRNA(UAC) + 6 tRNA(UAU) + 7 tRNA(UCA) + 8 tRNA(UCC) + 4 tRNA(UCG) + 4 tRNA(UCU) + 5 tRNA(UGG) + 12 tRNA(UUA) + 12 tRNA(UUC) + 9 tRNA(UUG) + 27 tRNA(UUU) + 5 tRNA(ACG) + 3 tRNA(AGG) + 8 tRNA(AGU) + 2 tRNA(CCG) + 10 tRNA(GGA) + 3 tRNA(UGC) + 4 tRNA(UGU) + tRNA(CGA) + YCL069W_peptide  (cytoplasm)
   Genes: Ribosome

1410. biosynthesis of YCR005C Peptide (YCR005C_translation)
   1922 H2O + 1000 ATP + 922 GTP + 9 Ala-tRNA(GCA) + 5 Ala-tRNA(GCC) + Ala-tRNA(GCG) + 17 Ala-tRNA(GCU) + 7 Arg-tRNA(AGA) + 6 Arg-tRNA(CGU) + 6 Asn-tRNA(AAC) + 12 Asn-tRNA(AAU) + 10 Asp-tRNA(GAC) + 18 Asp-tRNA(GAU) + 15 Gln-tRNA(CAA) + 2 Gln-tRNA(CAG) + 23 Glu-tRNA(GAA) + 7 Glu-tRNA(GAG) + 7 Gly-tRNA(GGC) + 3 Gly-tRNA(GGG) + 18 Gly-tRNA(GGU) + 3 His-tRNA(CAC) + 10 His-tRNA(CAU) + Ile-tRNA(AUA) + 6 Ile-tRNA(AUC) + 14 Ile-tRNA(AUU) + 14 Leu-tRNA(CUA) + Leu-tRNA(CUC) + 4 Leu-tRNA(CUG) + 7 Leu-tRNA(CUU) + 14 Leu-tRNA(UUA) + 13 Leu-tRNA(UUG) + 20 Lys-tRNA(AAA) + 12 Lys-tRNA(AAG) + Met1-tRNA(AUG1) + 7 Met2-tRNA(AUG) + 7 Phe-tRNA(UUC) + 9 Phe-tRNA(UUU) + 14 Pro-tRNA(CCA) + 3 Pro-tRNA(CCC) + 5 Pro-tRNA(CCU) + 7 Ser-tRNA(AGC) + 17 Ser-tRNA(UCA) + 6 Ser-tRNA(UCC) + 2 Ser-tRNA(UCG) + 8 Ser-tRNA(UCU) + 2 Thr-tRNA(ACA) + 3 Thr-tRNA(ACC) + 11 Thr-tRNA(ACU) + 6 Trp-tRNA(UGG) + 4 Tyr-tRNA(UAC) + 18 Tyr-tRNA(UAU) + 11 Val-tRNA(GUA) + 5 Val-tRNA(GUC) + 4 Val-tRNA(GUG) + 12 Val-tRNA(GUU) + 5 Arg-tRNA(AGG) + 4 Gly-tRNA(GGA) + 2 Ser-tRNA(AGU) + 2 Thr-tRNA(ACG) => 1922 H+ + 1922 phosphate + 1000 ADP + 922 GDP + 20 tRNA(AAA) + 6 tRNA(AAC) + 12 tRNA(AAG) + 12 tRNA(AAU) + 2 tRNA(ACA) + 3 tRNA(ACC) + 11 tRNA(ACU) + 7 tRNA(AGA) + 7 tRNA(AGC) + tRNA(AUA) + 6 tRNA(AUC) + 7 tRNA(AUG) + tRNA(AUG1) + 14 tRNA(AUU) + 15 tRNA(CAA) + 3 tRNA(CAC) + 2 tRNA(CAG) + 10 tRNA(CAU) + 14 tRNA(CCA) + 3 tRNA(CCC) + 5 tRNA(CCU) + 6 tRNA(CGU) + 14 tRNA(CUA) + tRNA(CUC) + 4 tRNA(CUG) + 7 tRNA(CUU) + 23 tRNA(GAA) + 10 tRNA(GAC) + 7 tRNA(GAG) + 18 tRNA(GAU) + 9 tRNA(GCA) + 5 tRNA(GCC) + tRNA(GCG) + 17 tRNA(GCU) + 7 tRNA(GGC) + 3 tRNA(GGG) + 18 tRNA(GGU) + 11 tRNA(GUA) + 5 tRNA(GUC) + 4 tRNA(GUG) + 12 tRNA(GUU) + 4 tRNA(UAC) + 18 tRNA(UAU) + 17 tRNA(UCA) + 6 tRNA(UCC) + 2 tRNA(UCG) + 8 tRNA(UCU) + 6 tRNA(UGG) + 14 tRNA(UUA) + 7 tRNA(UUC) + 13 tRNA(UUG) + 9 tRNA(UUU) + 2 tRNA(ACG) + 5 tRNA(AGG) + 2 tRNA(AGU) + 4 tRNA(GGA) + YCR005C_peptide  (cytoplasm)
   Genes: Ribosome

1411. biosynthesis of YCR010C Peptide (YCR010C_translation)
   1200 H2O + 632 ATP + 568 GTP + 8 Ala-tRNA(GCA) + 3 Ala-tRNA(GCC) + 4 Ala-tRNA(GCG) + 15 Ala-tRNA(GCU) + 3 Arg-tRNA(AGA) + 3 Arg-tRNA(CGU) + 4 Asn-tRNA(AAC) + 13 Asn-tRNA(AAU) + 4 Asp-tRNA(GAC) + 6 Asp-tRNA(GAU) + 5 Gln-tRNA(CAA) + Gln-tRNA(CAG) + 9 Glu-tRNA(GAA) + 2 Glu-tRNA(GAG) + 2 Gly-tRNA(GGC) + 5 Gly-tRNA(GGG) + 18 Gly-tRNA(GGU) + 2 His-tRNA(CAC) + 2 His-tRNA(CAU) + Ile-tRNA(AUA) + 5 Ile-tRNA(AUC) + 8 Ile-tRNA(AUU) + 2 Leu-tRNA(CUA) + 4 Leu-tRNA(CUG) + 2 Leu-tRNA(CUU) + 9 Leu-tRNA(UUA) + 16 Leu-tRNA(UUG) + 2 Lys-tRNA(AAA) + 5 Lys-tRNA(AAG) + Met1-tRNA(AUG1) + 4 Met2-tRNA(AUG) + 9 Phe-tRNA(UUC) + 14 Phe-tRNA(UUU) + 7 Pro-tRNA(CCA) + Pro-tRNA(CCC) + 4 Pro-tRNA(CCU) + 2 Ser-tRNA(AGC) + 2 Ser-tRNA(UCA) + 3 Ser-tRNA(UCC) + Ser-tRNA(UCG) + 6 Ser-tRNA(UCU) + 4 Thr-tRNA(ACA) + 4 Thr-tRNA(ACC) + 6 Thr-tRNA(ACU) + 5 Trp-tRNA(UGG) + 7 Tyr-tRNA(UAC) + 7 Tyr-tRNA(UAU) + 2 Val-tRNA(GUA) + 4 Val-tRNA(GUC) + 3 Val-tRNA(GUG) + 10 Val-tRNA(GUU) + Arg-tRNA(AGG) + 3 Cys-tRNA(UGU) + 5 Gly-tRNA(GGA) + 2 Ser-tRNA(AGU) + 3 Thr-tRNA(ACG) => 1200 H+ + 1200 phosphate + 632 ADP + 568 GDP + 2 tRNA(AAA) + 4 tRNA(AAC) + 5 tRNA(AAG) + 13 tRNA(AAU) + 4 tRNA(ACA) + 4 tRNA(ACC) + 6 tRNA(ACU) + 3 tRNA(AGA) + 2 tRNA(AGC) + tRNA(AUA) + 5 tRNA(AUC) + 4 tRNA(AUG) + tRNA(AUG1) + 8 tRNA(AUU) + 5 tRNA(CAA) + 2 tRNA(CAC) + tRNA(CAG) + 2 tRNA(CAU) + 7 tRNA(CCA) + tRNA(CCC) + 4 tRNA(CCU) + 3 tRNA(CGU) + 2 tRNA(CUA) + 4 tRNA(CUG) + 2 tRNA(CUU) + 9 tRNA(GAA) + 4 tRNA(GAC) + 2 tRNA(GAG) + 6 tRNA(GAU) + 8 tRNA(GCA) + 3 tRNA(GCC) + 4 tRNA(GCG) + 15 tRNA(GCU) + 2 tRNA(GGC) + 5 tRNA(GGG) + 18 tRNA(GGU) + 2 tRNA(GUA) + 4 tRNA(GUC) + 3 tRNA(GUG) + 10 tRNA(GUU) + 7 tRNA(UAC) + 7 tRNA(UAU) + 2 tRNA(UCA) + 3 tRNA(UCC) + tRNA(UCG) + 6 tRNA(UCU) + 5 tRNA(UGG) + 9 tRNA(UUA) + 9 tRNA(UUC) + 16 tRNA(UUG) + 14 tRNA(UUU) + 3 tRNA(ACG) + tRNA(AGG) + 2 tRNA(AGU) + 5 tRNA(GGA) + 3 tRNA(UGU) + YCR010C_peptide  (cytoplasm)
   Genes: Ribosome

1412. YCR010C folding (YCR010C_folding_cytoplasm)
   YCR010C_peptide => YCR010C_folding  (cytoplasm)

1413. YCR010C Misfolding (YCR010C_misfolding_cytoplasm)
   YCR010C_folding => YCR010C_misfolding  (cytoplasm)

1414. YCR010C refolding (YCR010C_refolding_cytoplasm)
   YCR010C_misfolding => YCR010C_folding  (cytoplasm)

1415. YCR010C complex formation from its foldings (YCR010C_complex_formation_cytoplasm)
   YCR010C_folding => YCR010C_complex  (cytoplasm)

1416. YCR010C complex degradation_cytoplasm (YCR010C_complex_degradation_cytoplasm)
   YCR010C_complex => YCR010C_subunit  (cytoplasm)

1417. degradation of YCR010C Peptide (YCR010C_subunit_degradation)
   367 H2O + 367 ATP + YCR010C_subunit => 367 H+ + 367 phosphate + 11 L-glutamate + 5 L-methionine + 30 L-alanine + 6 L-glutamine + 367 ADP + 10 L-aspartate + 30 L-glycine + 7 L-arginine + 17 L-asparagine + 16 L-serine + 3 L-cysteine + 4 L-histidine + 14 L-isoleucine + 12 L-proline + 17 L-threonine + 5 L-tryptophan + 14 L-tyrosine + 33 L-leucine + 7 L-lysine + 23 L-phenylalanine + 19 L-valine  (cytoplasm)
   Genes: Proteasome

1418. YCR010C Misfolding degradation (YCR010C_degradation_misfolding_cytoplasm)
   YCR010C_misfolding => YCR010C_subunit  (cytoplasm)

1419. biosynthesis of YCR024C Peptide (YCR024C_translation)
   2036 H2O + 1050 ATP + 986 GTP + 7 Ala-tRNA(GCA) + 4 Ala-tRNA(GCC) + 2 Ala-tRNA(GCG) + 4 Ala-tRNA(GCU) + 13 Arg-tRNA(AGA) + 3 Arg-tRNA(CGU) + 7 Asn-tRNA(AAC) + 17 Asn-tRNA(AAU) + 5 Asp-tRNA(GAC) + 13 Asp-tRNA(GAU) + 18 Gln-tRNA(CAA) + 5 Gln-tRNA(CAG) + 24 Glu-tRNA(GAA) + 9 Glu-tRNA(GAG) + 3 Gly-tRNA(GGC) + 5 Gly-tRNA(GGG) + 8 Gly-tRNA(GGU) + 9 His-tRNA(CAC) + 5 His-tRNA(CAU) + 15 Ile-tRNA(AUA) + 5 Ile-tRNA(AUC) + 11 Ile-tRNA(AUU) + 9 Leu-tRNA(CUA) + 3 Leu-tRNA(CUC) + 4 Leu-tRNA(CUG) + 5 Leu-tRNA(CUU) + 20 Leu-tRNA(UUA) + 10 Leu-tRNA(UUG) + 24 Lys-tRNA(AAA) + 10 Lys-tRNA(AAG) + Met1-tRNA(AUG1) + 7 Met2-tRNA(AUG) + 9 Phe-tRNA(UUC) + 21 Phe-tRNA(UUU) + 11 Pro-tRNA(CCA) + 3 Pro-tRNA(CCC) + 9 Pro-tRNA(CCU) + 3 Ser-tRNA(AGC) + 14 Ser-tRNA(UCA) + 9 Ser-tRNA(UCC) + 5 Ser-tRNA(UCG) + 9 Ser-tRNA(UCU) + 8 Thr-tRNA(ACA) + 9 Thr-tRNA(ACC) + 15 Thr-tRNA(ACU) + 8 Trp-tRNA(UGG) + 7 Tyr-tRNA(UAC) + 13 Tyr-tRNA(UAU) + 3 Val-tRNA(GUA) + 3 Val-tRNA(GUC) + 4 Val-tRNA(GUG) + 12 Val-tRNA(GUU) + 3 Arg-tRNA(AGG) + 2 Arg-tRNA(CGC) + Arg-tRNA(CGG) + 3 Cys-tRNA(UGC) + 5 Cys-tRNA(UGU) + 8 Gly-tRNA(GGA) + 2 Pro-tRNA(CCG) + 4 Ser-tRNA(AGU) + 3 Thr-tRNA(ACG) + Arg-tRNA(CGA) => 2036 H+ + 2036 phosphate + 1050 ADP + 986 GDP + 24 tRNA(AAA) + 7 tRNA(AAC) + 10 tRNA(AAG) + 17 tRNA(AAU) + 8 tRNA(ACA) + 9 tRNA(ACC) + 15 tRNA(ACU) + 13 tRNA(AGA) + 3 tRNA(AGC) + 15 tRNA(AUA) + 5 tRNA(AUC) + 7 tRNA(AUG) + tRNA(AUG1) + 11 tRNA(AUU) + 18 tRNA(CAA) + 9 tRNA(CAC) + 5 tRNA(CAG) + 5 tRNA(CAU) + 11 tRNA(CCA) + 3 tRNA(CCC) + 9 tRNA(CCU) + 3 tRNA(CGU) + 9 tRNA(CUA) + 3 tRNA(CUC) + 4 tRNA(CUG) + 5 tRNA(CUU) + 24 tRNA(GAA) + 5 tRNA(GAC) + 9 tRNA(GAG) + 13 tRNA(GAU) + 7 tRNA(GCA) + 4 tRNA(GCC) + 2 tRNA(GCG) + 4 tRNA(GCU) + 3 tRNA(GGC) + 5 tRNA(GGG) + 8 tRNA(GGU) + 3 tRNA(GUA) + 3 tRNA(GUC) + 4 tRNA(GUG) + 12 tRNA(GUU) + 7 tRNA(UAC) + 13 tRNA(UAU) + 14 tRNA(UCA) + 9 tRNA(UCC) + 5 tRNA(UCG) + 9 tRNA(UCU) + 8 tRNA(UGG) + 20 tRNA(UUA) + 9 tRNA(UUC) + 10 tRNA(UUG) + 21 tRNA(UUU) + 3 tRNA(ACG) + 3 tRNA(AGG) + 4 tRNA(AGU) + 2 tRNA(CCG) + 2 tRNA(CGC) + tRNA(CGG) + 8 tRNA(GGA) + 3 tRNA(UGC) + 5 tRNA(UGU) + tRNA(CGA) + YCR024C_peptide  (cytoplasm)
   Genes: Ribosome

1420. biosynthesis of YCR028C Peptide (YCR028C_translation)
   2221 H2O + 1195 ATP + 1026 GTP + 12 Ala-tRNA(GCA) + 6 Ala-tRNA(GCC) + 4 Ala-tRNA(GCG) + 13 Ala-tRNA(GCU) + 11 Arg-tRNA(AGA) + 4 Arg-tRNA(CGU) + 7 Asn-tRNA(AAC) + 18 Asn-tRNA(AAU) + 12 Asp-tRNA(GAC) + 11 Asp-tRNA(GAU) + 11 Gln-tRNA(CAA) + 4 Gln-tRNA(CAG) + 14 Glu-tRNA(GAA) + 9 Glu-tRNA(GAG) + 4 Gly-tRNA(GGC) + 4 Gly-tRNA(GGG) + 13 Gly-tRNA(GGU) + His-tRNA(CAC) + 9 His-tRNA(CAU) + 12 Ile-tRNA(AUA) + 5 Ile-tRNA(AUC) + 20 Ile-tRNA(AUU) + 6 Leu-tRNA(CUA) + 2 Leu-tRNA(CUC) + 2 Leu-tRNA(CUG) + 9 Leu-tRNA(CUU) + 12 Leu-tRNA(UUA) + 16 Leu-tRNA(UUG) + 12 Lys-tRNA(AAA) + 8 Lys-tRNA(AAG) + Met1-tRNA(AUG1) + 19 Met2-tRNA(AUG) + 13 Phe-tRNA(UUC) + 24 Phe-tRNA(UUU) + 3 Pro-tRNA(CCA) + 8 Pro-tRNA(CCC) + 5 Pro-tRNA(CCU) + 4 Ser-tRNA(AGC) + 8 Ser-tRNA(UCA) + 3 Ser-tRNA(UCC) + 7 Ser-tRNA(UCG) + 15 Ser-tRNA(UCU) + 9 Thr-tRNA(ACA) + 4 Thr-tRNA(ACC) + 3 Thr-tRNA(ACU) + 16 Trp-tRNA(UGG) + 6 Tyr-tRNA(UAC) + 10 Tyr-tRNA(UAU) + 6 Val-tRNA(GUA) + 10 Val-tRNA(GUC) + 4 Val-tRNA(GUG) + 20 Val-tRNA(GUU) + 6 Arg-tRNA(AGG) + Arg-tRNA(CGC) + 2 Arg-tRNA(CGG) + 4 Cys-tRNA(UGC) + 5 Cys-tRNA(UGU) + 10 Gly-tRNA(GGA) + Pro-tRNA(CCG) + 8 Ser-tRNA(AGU) + 5 Thr-tRNA(ACG) + Arg-tRNA(CGA) => 2221 H+ + 2221 phosphate + 1195 ADP + 1026 GDP + 12 tRNA(AAA) + 7 tRNA(AAC) + 8 tRNA(AAG) + 18 tRNA(AAU) + 9 tRNA(ACA) + 4 tRNA(ACC) + 3 tRNA(ACU) + 11 tRNA(AGA) + 4 tRNA(AGC) + 12 tRNA(AUA) + 5 tRNA(AUC) + 19 tRNA(AUG) + tRNA(AUG1) + 20 tRNA(AUU) + 11 tRNA(CAA) + tRNA(CAC) + 4 tRNA(CAG) + 9 tRNA(CAU) + 3 tRNA(CCA) + 8 tRNA(CCC) + 5 tRNA(CCU) + 4 tRNA(CGU) + 6 tRNA(CUA) + 2 tRNA(CUC) + 2 tRNA(CUG) + 9 tRNA(CUU) + 14 tRNA(GAA) + 12 tRNA(GAC) + 9 tRNA(GAG) + 11 tRNA(GAU) + 12 tRNA(GCA) + 6 tRNA(GCC) + 4 tRNA(GCG) + 13 tRNA(GCU) + 4 tRNA(GGC) + 4 tRNA(GGG) + 13 tRNA(GGU) + 6 tRNA(GUA) + 10 tRNA(GUC) + 4 tRNA(GUG) + 20 tRNA(GUU) + 6 tRNA(UAC) + 10 tRNA(UAU) + 8 tRNA(UCA) + 3 tRNA(UCC) + 7 tRNA(UCG) + 15 tRNA(UCU) + 16 tRNA(UGG) + 12 tRNA(UUA) + 13 tRNA(UUC) + 16 tRNA(UUG) + 24 tRNA(UUU) + 5 tRNA(ACG) + 6 tRNA(AGG) + 8 tRNA(AGU) + tRNA(CCG) + tRNA(CGC) + 2 tRNA(CGG) + 10 tRNA(GGA) + 4 tRNA(UGC) + 5 tRNA(UGU) + tRNA(CGA) + YCR028C_peptide  (cytoplasm)
   Genes: Ribosome

1421. YCR028C folding (YCR028C_folding_cytoplasm)
   YCR028C_peptide => YCR028C_folding  (cytoplasm)

1422. YCR028C Misfolding (YCR028C_misfolding_cytoplasm)
   YCR028C_folding => YCR028C_misfolding  (cytoplasm)

1423. YCR028C refolding (YCR028C_refolding_cytoplasm)
   YCR028C_misfolding => YCR028C_folding  (cytoplasm)

1424. YCR028C complex formation from its foldings (YCR028C_complex_formation_cytoplasm)
   YCR028C_folding => YCR028C_complex  (cytoplasm)

1425. YCR028C complex degradation_cytoplasm (YCR028C_complex_degradation_cytoplasm)
   YCR028C_complex => YCR028C_subunit  (cytoplasm)

1426. degradation of YCR028C Peptide (YCR028C_subunit_degradation)
   665 H2O + 665 ATP + YCR028C_subunit => 665 H+ + 665 phosphate + 23 L-glutamate + 20 L-methionine + 35 L-alanine + 15 L-glutamine + 665 ADP + 23 L-aspartate + 31 L-glycine + 25 L-arginine + 25 L-asparagine + 45 L-serine + 9 L-cysteine + 10 L-histidine + 37 L-isoleucine + 17 L-proline + 21 L-threonine + 16 L-tryptophan + 16 L-tyrosine + 47 L-leucine + 20 L-lysine + 37 L-phenylalanine + 40 L-valine  (cytoplasm)
   Genes: Proteasome

1427. YCR028C Misfolding degradation (YCR028C_degradation_misfolding_cytoplasm)
   YCR028C_misfolding => YCR028C_subunit  (cytoplasm)

1428. biosynthesis of YCR034W Peptide (YCR034W_translation)
   1423 H2O + 727 ATP + 696 GTP + 4 Ala-tRNA(GCA) + 8 Ala-tRNA(GCC) + 7 Ala-tRNA(GCU) + 6 Arg-tRNA(AGA) + 4 Arg-tRNA(CGU) + 5 Asn-tRNA(AAC) + 7 Asn-tRNA(AAU) + 4 Asp-tRNA(GAC) + 3 Asp-tRNA(GAU) + 11 Gln-tRNA(CAA) + Gln-tRNA(CAG) + 6 Glu-tRNA(GAA) + 3 Glu-tRNA(GAG) + 7 Gly-tRNA(GGC) + Gly-tRNA(GGG) + 10 Gly-tRNA(GGU) + 6 His-tRNA(CAC) + 7 His-tRNA(CAU) + 2 Ile-tRNA(AUA) + 5 Ile-tRNA(AUC) + 17 Ile-tRNA(AUU) + 3 Leu-tRNA(CUA) + 2 Leu-tRNA(CUC) + 6 Leu-tRNA(CUU) + 12 Leu-tRNA(UUA) + 20 Leu-tRNA(UUG) + 12 Lys-tRNA(AAA) + 5 Lys-tRNA(AAG) + Met1-tRNA(AUG1) + 4 Met2-tRNA(AUG) + 10 Phe-tRNA(UUC) + 16 Phe-tRNA(UUU) + 11 Pro-tRNA(CCA) + 2 Pro-tRNA(CCC) + 4 Pro-tRNA(CCU) + 2 Ser-tRNA(AGC) + 8 Ser-tRNA(UCA) + 2 Ser-tRNA(UCG) + 4 Ser-tRNA(UCU) + 4 Thr-tRNA(ACA) + 7 Thr-tRNA(ACC) + 12 Thr-tRNA(ACU) + 7 Trp-tRNA(UGG) + 9 Tyr-tRNA(UAC) + 13 Tyr-tRNA(UAU) + 3 Val-tRNA(GUA) + 6 Val-tRNA(GUC) + 6 Val-tRNA(GUG) + 18 Val-tRNA(GUU) + 3 Arg-tRNA(AGG) + 5 Cys-tRNA(UGU) + 2 Pro-tRNA(CCG) + 2 Ser-tRNA(AGU) + Thr-tRNA(ACG) + Arg-tRNA(CGA) => 1423 H+ + 1423 phosphate + 727 ADP + 696 GDP + 12 tRNA(AAA) + 5 tRNA(AAC) + 5 tRNA(AAG) + 7 tRNA(AAU) + 4 tRNA(ACA) + 7 tRNA(ACC) + 12 tRNA(ACU) + 6 tRNA(AGA) + 2 tRNA(AGC) + 2 tRNA(AUA) + 5 tRNA(AUC) + 4 tRNA(AUG) + tRNA(AUG1) + 17 tRNA(AUU) + 11 tRNA(CAA) + 6 tRNA(CAC) + tRNA(CAG) + 7 tRNA(CAU) + 11 tRNA(CCA) + 2 tRNA(CCC) + 4 tRNA(CCU) + 4 tRNA(CGU) + 3 tRNA(CUA) + 2 tRNA(CUC) + 6 tRNA(CUU) + 6 tRNA(GAA) + 4 tRNA(GAC) + 3 tRNA(GAG) + 3 tRNA(GAU) + 4 tRNA(GCA) + 8 tRNA(GCC) + 7 tRNA(GCU) + 7 tRNA(GGC) + tRNA(GGG) + 10 tRNA(GGU) + 3 tRNA(GUA) + 6 tRNA(GUC) + 6 tRNA(GUG) + 18 tRNA(GUU) + 9 tRNA(UAC) + 13 tRNA(UAU) + 8 tRNA(UCA) + 2 tRNA(UCG) + 4 tRNA(UCU) + 7 tRNA(UGG) + 12 tRNA(UUA) + 10 tRNA(UUC) + 20 tRNA(UUG) + 16 tRNA(UUU) + tRNA(ACG) + 3 tRNA(AGG) + 2 tRNA(AGU) + 2 tRNA(CCG) + 5 tRNA(UGU) + tRNA(CGA) + YCR034W_peptide  (cytoplasm)
   Genes: Ribosome

1429. biosynthesis of YCR036W Peptide (YCR036W_translation)
   1355 H2O + 687 ATP + 668 GTP + Ala-tRNA(GCA) + 2 Ala-tRNA(GCC) + 2 Ala-tRNA(GCG) + 13 Ala-tRNA(GCU) + 5 Arg-tRNA(AGA) + Arg-tRNA(CGU) + 8 Asn-tRNA(AAC) + 9 Asn-tRNA(AAU) + 6 Asp-tRNA(GAC) + 12 Asp-tRNA(GAU) + 10 Gln-tRNA(CAA) + 3 Gln-tRNA(CAG) + 19 Glu-tRNA(GAA) + 9 Glu-tRNA(GAG) + 4 Gly-tRNA(GGC) + Gly-tRNA(GGG) + 15 Gly-tRNA(GGU) + 4 His-tRNA(CAC) + 2 His-tRNA(CAU) + 7 Ile-tRNA(AUA) + 3 Ile-tRNA(AUC) + 16 Ile-tRNA(AUU) + 2 Leu-tRNA(CUA) + Leu-tRNA(CUC) + 2 Leu-tRNA(CUG) + 7 Leu-tRNA(CUU) + 5 Leu-tRNA(UUA) + 13 Leu-tRNA(UUG) + 13 Lys-tRNA(AAA) + 10 Lys-tRNA(AAG) + Met1-tRNA(AUG1) + 5 Met2-tRNA(AUG) + 7 Phe-tRNA(UUC) + 7 Phe-tRNA(UUU) + 2 Pro-tRNA(CCA) + 2 Pro-tRNA(CCC) + 6 Pro-tRNA(CCU) + 5 Ser-tRNA(AGC) + 2 Ser-tRNA(UCA) + 2 Ser-tRNA(UCC) + 3 Ser-tRNA(UCG) + 3 Ser-tRNA(UCU) + 6 Thr-tRNA(ACA) + 4 Thr-tRNA(ACC) + 9 Thr-tRNA(ACU) + 2 Trp-tRNA(UGG) + Tyr-tRNA(UAC) + 9 Tyr-tRNA(UAU) + 6 Val-tRNA(GUA) + 3 Val-tRNA(GUC) + 3 Val-tRNA(GUG) + 12 Val-tRNA(GUU) + 4 Arg-tRNA(AGG) + Cys-tRNA(UGC) + 3 Cys-tRNA(UGU) + 9 Gly-tRNA(GGA) + 3 Pro-tRNA(CCG) + 3 Ser-tRNA(AGU) + 3 Thr-tRNA(ACG) + 2 Arg-tRNA(CGA) => 1355 H+ + 1355 phosphate + 687 ADP + 668 GDP + 13 tRNA(AAA) + 8 tRNA(AAC) + 10 tRNA(AAG) + 9 tRNA(AAU) + 6 tRNA(ACA) + 4 tRNA(ACC) + 9 tRNA(ACU) + 5 tRNA(AGA) + 5 tRNA(AGC) + 7 tRNA(AUA) + 3 tRNA(AUC) + 5 tRNA(AUG) + tRNA(AUG1) + 16 tRNA(AUU) + 10 tRNA(CAA) + 4 tRNA(CAC) + 3 tRNA(CAG) + 2 tRNA(CAU) + 2 tRNA(CCA) + 2 tRNA(CCC) + 6 tRNA(CCU) + tRNA(CGU) + 2 tRNA(CUA) + tRNA(CUC) + 2 tRNA(CUG) + 7 tRNA(CUU) + 19 tRNA(GAA) + 6 tRNA(GAC) + 9 tRNA(GAG) + 12 tRNA(GAU) + tRNA(GCA) + 2 tRNA(GCC) + 2 tRNA(GCG) + 13 tRNA(GCU) + 4 tRNA(GGC) + tRNA(GGG) + 15 tRNA(GGU) + 6 tRNA(GUA) + 3 tRNA(GUC) + 3 tRNA(GUG) + 12 tRNA(GUU) + tRNA(UAC) + 9 tRNA(UAU) + 2 tRNA(UCA) + 2 tRNA(UCC) + 3 tRNA(UCG) + 3 tRNA(UCU) + 2 tRNA(UGG) + 5 tRNA(UUA) + 7 tRNA(UUC) + 13 tRNA(UUG) + 7 tRNA(UUU) + 3 tRNA(ACG) + 4 tRNA(AGG) + 3 tRNA(AGU) + 3 tRNA(CCG) + 9 tRNA(GGA) + tRNA(UGC) + 3 tRNA(UGU) + 2 tRNA(CGA) + YCR036W_peptide  (cytoplasm)
   Genes: Ribosome

1430. YCR036W folding (YCR036W_folding_cytoplasm)
   YCR036W_peptide => YCR036W_folding  (cytoplasm)

1431. YCR036W Misfolding (YCR036W_misfolding_cytoplasm)
   YCR036W_folding => YCR036W_misfolding  (cytoplasm)

1432. YCR036W refolding (YCR036W_refolding_cytoplasm)
   YCR036W_misfolding => YCR036W_folding  (cytoplasm)

1433. YCR036W complex formation from its foldings (YCR036W_complex_formation_cytoplasm)
   YCR036W_folding => YCR036W_complex  (cytoplasm)

1434. YCR036W complex degradation_cytoplasm (YCR036W_complex_degradation_cytoplasm)
   YCR036W_complex => YCR036W_subunit  (cytoplasm)

1435. degradation of YCR036W Peptide (YCR036W_subunit_degradation)
   432 H2O + 432 ATP + YCR036W_subunit => 432 H+ + 432 phosphate + 28 L-glutamate + 6 L-methionine + 18 L-alanine + 13 L-glutamine + 432 ADP + 18 L-aspartate + 29 L-glycine + 12 L-arginine + 17 L-asparagine + 18 L-serine + 4 L-cysteine + 6 L-histidine + 26 L-isoleucine + 13 L-proline + 22 L-threonine + 2 L-tryptophan + 10 L-tyrosine + 30 L-leucine + 23 L-lysine + 14 L-phenylalanine + 24 L-valine  (cytoplasm)
   Genes: Proteasome

1436. YCR036W Misfolding degradation (YCR036W_degradation_misfolding_cytoplasm)
   YCR036W_misfolding => YCR036W_subunit  (cytoplasm)

1437. biosynthesis of YCR037C Peptide (YCR037C_translation)
   3734 H2O + 1886 ATP + 1848 GTP + 21 Ala-tRNA(GCA) + 11 Ala-tRNA(GCC) + 2 Ala-tRNA(GCG) + 24 Ala-tRNA(GCU) + 16 Arg-tRNA(AGA) + 2 Arg-tRNA(CGU) + 21 Asn-tRNA(AAC) + 20 Asn-tRNA(AAU) + 22 Asp-tRNA(GAC) + 24 Asp-tRNA(GAU) + 16 Gln-tRNA(CAA) + 11 Gln-tRNA(CAG) + 43 Glu-tRNA(GAA) + 10 Glu-tRNA(GAG) + 8 Gly-tRNA(GGC) + 6 Gly-tRNA(GGG) + 34 Gly-tRNA(GGU) + 8 His-tRNA(CAC) + 5 His-tRNA(CAU) + 20 Ile-tRNA(AUA) + 17 Ile-tRNA(AUC) + 40 Ile-tRNA(AUU) + 11 Leu-tRNA(CUA) + 9 Leu-tRNA(CUC) + 7 Leu-tRNA(CUG) + 15 Leu-tRNA(CUU) + 31 Leu-tRNA(UUA) + 33 Leu-tRNA(UUG) + 38 Lys-tRNA(AAA) + 27 Lys-tRNA(AAG) + Met1-tRNA(AUG1) + 24 Met2-tRNA(AUG) + 21 Phe-tRNA(UUC) + 33 Phe-tRNA(UUU) + 15 Pro-tRNA(CCA) + 3 Pro-tRNA(CCC) + 15 Pro-tRNA(CCU) + 9 Ser-tRNA(AGC) + 22 Ser-tRNA(UCA) + 9 Ser-tRNA(UCC) + 13 Ser-tRNA(UCG) + 21 Ser-tRNA(UCU) + 23 Thr-tRNA(ACA) + 10 Thr-tRNA(ACC) + 23 Thr-tRNA(ACU) + 12 Trp-tRNA(UGG) + 10 Tyr-tRNA(UAC) + 12 Tyr-tRNA(UAU) + 16 Val-tRNA(GUA) + 11 Val-tRNA(GUC) + 6 Val-tRNA(GUG) + 20 Val-tRNA(GUU) + 5 Arg-tRNA(AGG) + Arg-tRNA(CGC) + Arg-tRNA(CGG) + 7 Cys-tRNA(UGC) + 4 Cys-tRNA(UGU) + 8 Gly-tRNA(GGA) + 3 Pro-tRNA(CCG) + 11 Ser-tRNA(AGU) + 2 Thr-tRNA(ACG) => 3734 H+ + 3734 phosphate + 1886 ADP + 1848 GDP + 38 tRNA(AAA) + 21 tRNA(AAC) + 27 tRNA(AAG) + 20 tRNA(AAU) + 23 tRNA(ACA) + 10 tRNA(ACC) + 23 tRNA(ACU) + 16 tRNA(AGA) + 9 tRNA(AGC) + 20 tRNA(AUA) + 17 tRNA(AUC) + 24 tRNA(AUG) + tRNA(AUG1) + 40 tRNA(AUU) + 16 tRNA(CAA) + 8 tRNA(CAC) + 11 tRNA(CAG) + 5 tRNA(CAU) + 15 tRNA(CCA) + 3 tRNA(CCC) + 15 tRNA(CCU) + 2 tRNA(CGU) + 11 tRNA(CUA) + 9 tRNA(CUC) + 7 tRNA(CUG) + 15 tRNA(CUU) + 43 tRNA(GAA) + 22 tRNA(GAC) + 10 tRNA(GAG) + 24 tRNA(GAU) + 21 tRNA(GCA) + 11 tRNA(GCC) + 2 tRNA(GCG) + 24 tRNA(GCU) + 8 tRNA(GGC) + 6 tRNA(GGG) + 34 tRNA(GGU) + 16 tRNA(GUA) + 11 tRNA(GUC) + 6 tRNA(GUG) + 20 tRNA(GUU) + 10 tRNA(UAC) + 12 tRNA(UAU) + 22 tRNA(UCA) + 9 tRNA(UCC) + 13 tRNA(UCG) + 21 tRNA(UCU) + 12 tRNA(UGG) + 31 tRNA(UUA) + 21 tRNA(UUC) + 33 tRNA(UUG) + 33 tRNA(UUU) + 2 tRNA(ACG) + 5 tRNA(AGG) + 11 tRNA(AGU) + 3 tRNA(CCG) + tRNA(CGC) + tRNA(CGG) + 8 tRNA(GGA) + 7 tRNA(UGC) + 4 tRNA(UGU) + YCR037C_peptide  (cytoplasm)
   Genes: Ribosome

1438. YCR037C folding (YCR037C_folding_cytoplasm)
   YCR037C_peptide => YCR037C_folding  (cytoplasm)

1439. YCR037C Misfolding (YCR037C_misfolding_cytoplasm)
   YCR037C_folding => YCR037C_misfolding  (cytoplasm)

1440. YCR037C refolding (YCR037C_refolding_cytoplasm)
   YCR037C_misfolding => YCR037C_folding  (cytoplasm)

1441. YCR037C complex formation from its foldings (YCR037C_complex_formation_cytoplasm)
   YCR037C_folding => YCR037C_complex  (cytoplasm)

1442. YCR037C complex degradation_cytoplasm (YCR037C_complex_degradation_cytoplasm)
   YCR037C_complex => YCR037C_subunit  (cytoplasm)

1443. degradation of YCR037C Peptide (YCR037C_subunit_degradation)
   1199 H2O + 1199 ATP + YCR037C_subunit => 1199 H+ + 1199 phosphate + 53 L-glutamate + 25 L-methionine + 58 L-alanine + 27 L-glutamine + 1199 ADP + 46 L-aspartate + 56 L-glycine + 25 L-arginine + 41 L-asparagine + 85 L-serine + 11 L-cysteine + 13 L-histidine + 77 L-isoleucine + 36 L-proline + 58 L-threonine + 12 L-tryptophan + 22 L-tyrosine + 106 L-leucine + 65 L-lysine + 54 L-phenylalanine + 53 L-valine  (cytoplasm)
   Genes: Proteasome

1444. YCR037C Misfolding degradation (YCR037C_degradation_misfolding_cytoplasm)
   YCR037C_misfolding => YCR037C_subunit  (cytoplasm)

1445. biosynthesis of YCR048W Peptide (YCR048W_translation)
   2500 H2O + 1278 ATP + 1222 GTP + 11 Ala-tRNA(GCA) + 13 Ala-tRNA(GCC) + 4 Ala-tRNA(GCG) + 5 Ala-tRNA(GCU) + 10 Arg-tRNA(AGA) + Arg-tRNA(CGU) + 16 Asn-tRNA(AAC) + 6 Asn-tRNA(AAU) + 14 Asp-tRNA(GAC) + 8 Asp-tRNA(GAU) + 7 Gln-tRNA(CAA) + 15 Gln-tRNA(CAG) + 11 Glu-tRNA(GAA) + 23 Glu-tRNA(GAG) + 8 Gly-tRNA(GGC) + 6 Gly-tRNA(GGG) + 2 Gly-tRNA(GGU) + 13 His-tRNA(CAC) + 2 His-tRNA(CAU) + 3 Ile-tRNA(AUA) + 21 Ile-tRNA(AUC) + 6 Ile-tRNA(AUU) + 2 Leu-tRNA(CUA) + 8 Leu-tRNA(CUC) + 17 Leu-tRNA(CUG) + 4 Leu-tRNA(CUU) + 5 Leu-tRNA(UUA) + 21 Leu-tRNA(UUG) + 11 Lys-tRNA(AAA) + 24 Lys-tRNA(AAG) + Met1-tRNA(AUG1) + 20 Met2-tRNA(AUG) + 38 Phe-tRNA(UUC) + 21 Phe-tRNA(UUU) + 6 Pro-tRNA(CCA) + 11 Pro-tRNA(CCC) + 2 Pro-tRNA(CCU) + 11 Ser-tRNA(AGC) + 3 Ser-tRNA(UCA) + 7 Ser-tRNA(UCC) + 15 Ser-tRNA(UCG) + 4 Ser-tRNA(UCU) + 4 Thr-tRNA(ACA) + 10 Thr-tRNA(ACC) + 11 Thr-tRNA(ACU) + 16 Trp-tRNA(UGG) + 21 Tyr-tRNA(UAC) + 6 Tyr-tRNA(UAU) + 8 Val-tRNA(GUC) + 29 Val-tRNA(GUG) + 9 Val-tRNA(GUU) + 5 Arg-tRNA(AGG) + 5 Arg-tRNA(CGC) + 5 Arg-tRNA(CGG) + 9 Cys-tRNA(UGC) + 3 Cys-tRNA(UGU) + 3 Gly-tRNA(GGA) + 4 Pro-tRNA(CCG) + 6 Ser-tRNA(AGU) + 19 Thr-tRNA(ACG) + Arg-tRNA(CGA) => 2500 H+ + 2500 phosphate + 1278 ADP + 1222 GDP + 11 tRNA(AAA) + 16 tRNA(AAC) + 24 tRNA(AAG) + 6 tRNA(AAU) + 4 tRNA(ACA) + 10 tRNA(ACC) + 11 tRNA(ACU) + 10 tRNA(AGA) + 11 tRNA(AGC) + 3 tRNA(AUA) + 21 tRNA(AUC) + 20 tRNA(AUG) + tRNA(AUG1) + 6 tRNA(AUU) + 7 tRNA(CAA) + 13 tRNA(CAC) + 15 tRNA(CAG) + 2 tRNA(CAU) + 6 tRNA(CCA) + 11 tRNA(CCC) + 2 tRNA(CCU) + tRNA(CGU) + 2 tRNA(CUA) + 8 tRNA(CUC) + 17 tRNA(CUG) + 4 tRNA(CUU) + 11 tRNA(GAA) + 14 tRNA(GAC) + 23 tRNA(GAG) + 8 tRNA(GAU) + 11 tRNA(GCA) + 13 tRNA(GCC) + 4 tRNA(GCG) + 5 tRNA(GCU) + 8 tRNA(GGC) + 6 tRNA(GGG) + 2 tRNA(GGU) + 8 tRNA(GUC) + 29 tRNA(GUG) + 9 tRNA(GUU) + 21 tRNA(UAC) + 6 tRNA(UAU) + 3 tRNA(UCA) + 7 tRNA(UCC) + 15 tRNA(UCG) + 4 tRNA(UCU) + 16 tRNA(UGG) + 5 tRNA(UUA) + 38 tRNA(UUC) + 21 tRNA(UUG) + 21 tRNA(UUU) + 19 tRNA(ACG) + 5 tRNA(AGG) + 6 tRNA(AGU) + 4 tRNA(CCG) + 5 tRNA(CGC) + 5 tRNA(CGG) + 3 tRNA(GGA) + 9 tRNA(UGC) + 3 tRNA(UGU) + tRNA(CGA) + YCR048W_peptide  (cytoplasm)
   Genes: Ribosome

1446. biosynthesis of YCR075C Peptide (YCR075C_translation)
   1068 H2O + 546 ATP + 522 GTP + 2 Ala-tRNA(GCA) + 2 Ala-tRNA(GCC) + 5 Ala-tRNA(GCG) + Ala-tRNA(GCU) + 3 Arg-tRNA(AGA) + 6 Asn-tRNA(AAC) + 6 Asn-tRNA(AAU) + 2 Asp-tRNA(GAC) + 10 Asp-tRNA(GAU) + 6 Gln-tRNA(CAA) + 4 Gln-tRNA(CAG) + 2 Glu-tRNA(GAG) + 3 Gly-tRNA(GGC) + Gly-tRNA(GGG) + 8 Gly-tRNA(GGU) + His-tRNA(CAC) + 5 His-tRNA(CAU) + 8 Ile-tRNA(AUA) + 8 Ile-tRNA(AUC) + 4 Ile-tRNA(AUU) + 5 Leu-tRNA(CUA) + 3 Leu-tRNA(CUC) + 10 Leu-tRNA(CUG) + 6 Leu-tRNA(UUA) + 9 Leu-tRNA(UUG) + 5 Lys-tRNA(AAA) + 4 Lys-tRNA(AAG) + Met1-tRNA(AUG1) + 11 Met2-tRNA(AUG) + 6 Phe-tRNA(UUC) + 11 Phe-tRNA(UUU) + 4 Pro-tRNA(CCA) + 2 Pro-tRNA(CCC) + Ser-tRNA(AGC) + 8 Ser-tRNA(UCA) + 2 Ser-tRNA(UCC) + 7 Ser-tRNA(UCG) + 5 Ser-tRNA(UCU) + 2 Thr-tRNA(ACA) + 3 Thr-tRNA(ACC) + 3 Thr-tRNA(ACU) + 10 Trp-tRNA(UGG) + 9 Tyr-tRNA(UAC) + 5 Tyr-tRNA(UAU) + 4 Val-tRNA(GUA) + 4 Val-tRNA(GUC) + 7 Val-tRNA(GUG) + 2 Val-tRNA(GUU) + 2 Arg-tRNA(AGG) + 2 Arg-tRNA(CGC) + 4 Cys-tRNA(UGC) + Cys-tRNA(UGU) + 3 Gly-tRNA(GGA) + 2 Pro-tRNA(CCG) + Ser-tRNA(AGU) + 6 Thr-tRNA(ACG) + 3 Arg-tRNA(CGA) => 1068 H+ + 1068 phosphate + 546 ADP + 522 GDP + 5 tRNA(AAA) + 6 tRNA(AAC) + 4 tRNA(AAG) + 6 tRNA(AAU) + 2 tRNA(ACA) + 3 tRNA(ACC) + 3 tRNA(ACU) + 3 tRNA(AGA) + tRNA(AGC) + 8 tRNA(AUA) + 8 tRNA(AUC) + 11 tRNA(AUG) + tRNA(AUG1) + 4 tRNA(AUU) + 6 tRNA(CAA) + tRNA(CAC) + 4 tRNA(CAG) + 5 tRNA(CAU) + 4 tRNA(CCA) + 2 tRNA(CCC) + 5 tRNA(CUA) + 3 tRNA(CUC) + 10 tRNA(CUG) + 2 tRNA(GAC) + 2 tRNA(GAG) + 10 tRNA(GAU) + 2 tRNA(GCA) + 2 tRNA(GCC) + 5 tRNA(GCG) + tRNA(GCU) + 3 tRNA(GGC) + tRNA(GGG) + 8 tRNA(GGU) + 4 tRNA(GUA) + 4 tRNA(GUC) + 7 tRNA(GUG) + 2 tRNA(GUU) + 9 tRNA(UAC) + 5 tRNA(UAU) + 8 tRNA(UCA) + 2 tRNA(UCC) + 7 tRNA(UCG) + 5 tRNA(UCU) + 10 tRNA(UGG) + 6 tRNA(UUA) + 6 tRNA(UUC) + 9 tRNA(UUG) + 11 tRNA(UUU) + 6 tRNA(ACG) + 2 tRNA(AGG) + tRNA(AGU) + 2 tRNA(CCG) + 2 tRNA(CGC) + 3 tRNA(GGA) + 4 tRNA(UGC) + tRNA(UGU) + 3 tRNA(CGA) + YCR075C_peptide  (cytoplasm)
   Genes: Ribosome

1447. biosynthesis of YCR098C Peptide (YCR098C_translation)
   2074 H2O + 1036 ATP + 1038 GTP + 11 Ala-tRNA(GCA) + 5 Ala-tRNA(GCC) + 4 Ala-tRNA(GCG) + 16 Ala-tRNA(GCU) + 12 Arg-tRNA(AGA) + 4 Arg-tRNA(CGU) + 9 Asn-tRNA(AAC) + 15 Asn-tRNA(AAU) + 4 Asp-tRNA(GAC) + 14 Asp-tRNA(GAU) + 6 Gln-tRNA(CAA) + Gln-tRNA(CAG) + 16 Glu-tRNA(GAA) + 9 Glu-tRNA(GAG) + 4 Gly-tRNA(GGC) + 2 Gly-tRNA(GGG) + 37 Gly-tRNA(GGU) + 2 His-tRNA(CAC) + 2 His-tRNA(CAU) + 7 Ile-tRNA(AUA) + 21 Ile-tRNA(AUC) + 21 Ile-tRNA(AUU) + 5 Leu-tRNA(CUA) + 6 Leu-tRNA(CUG) + 5 Leu-tRNA(CUU) + 11 Leu-tRNA(UUA) + 11 Leu-tRNA(UUG) + 20 Lys-tRNA(AAA) + 10 Lys-tRNA(AAG) + Met1-tRNA(AUG1) + 16 Met2-tRNA(AUG) + 13 Phe-tRNA(UUC) + 19 Phe-tRNA(UUU) + 8 Pro-tRNA(CCA) + 2 Pro-tRNA(CCC) + 3 Pro-tRNA(CCU) + 2 Ser-tRNA(AGC) + 8 Ser-tRNA(UCA) + 5 Ser-tRNA(UCC) + 2 Ser-tRNA(UCG) + 7 Ser-tRNA(UCU) + 12 Thr-tRNA(ACA) + 8 Thr-tRNA(ACC) + 15 Thr-tRNA(ACU) + 10 Trp-tRNA(UGG) + 6 Tyr-tRNA(UAC) + 16 Tyr-tRNA(UAU) + 10 Val-tRNA(GUA) + 5 Val-tRNA(GUC) + 7 Val-tRNA(GUG) + 20 Val-tRNA(GUU) + 4 Arg-tRNA(AGG) + Cys-tRNA(UGC) + 8 Cys-tRNA(UGU) + 5 Gly-tRNA(GGA) + 13 Ser-tRNA(AGU) + 2 Thr-tRNA(ACG) => 2074 H+ + 2074 phosphate + 1036 ADP + 1038 GDP + 20 tRNA(AAA) + 9 tRNA(AAC) + 10 tRNA(AAG) + 15 tRNA(AAU) + 12 tRNA(ACA) + 8 tRNA(ACC) + 15 tRNA(ACU) + 12 tRNA(AGA) + 2 tRNA(AGC) + 7 tRNA(AUA) + 21 tRNA(AUC) + 16 tRNA(AUG) + tRNA(AUG1) + 21 tRNA(AUU) + 6 tRNA(CAA) + 2 tRNA(CAC) + tRNA(CAG) + 2 tRNA(CAU) + 8 tRNA(CCA) + 2 tRNA(CCC) + 3 tRNA(CCU) + 4 tRNA(CGU) + 5 tRNA(CUA) + 6 tRNA(CUG) + 5 tRNA(CUU) + 16 tRNA(GAA) + 4 tRNA(GAC) + 9 tRNA(GAG) + 14 tRNA(GAU) + 11 tRNA(GCA) + 5 tRNA(GCC) + 4 tRNA(GCG) + 16 tRNA(GCU) + 4 tRNA(GGC) + 2 tRNA(GGG) + 37 tRNA(GGU) + 10 tRNA(GUA) + 5 tRNA(GUC) + 7 tRNA(GUG) + 20 tRNA(GUU) + 6 tRNA(UAC) + 16 tRNA(UAU) + 8 tRNA(UCA) + 5 tRNA(UCC) + 2 tRNA(UCG) + 7 tRNA(UCU) + 10 tRNA(UGG) + 11 tRNA(UUA) + 13 tRNA(UUC) + 11 tRNA(UUG) + 19 tRNA(UUU) + 2 tRNA(ACG) + 4 tRNA(AGG) + 13 tRNA(AGU) + 5 tRNA(GGA) + tRNA(UGC) + 8 tRNA(UGU) + YCR098C_peptide  (cytoplasm)
   Genes: Ribosome

1448. YCR098C folding (YCR098C_folding_cytoplasm)
   YCR098C_peptide => YCR098C_folding  (cytoplasm)

1449. YCR098C Misfolding (YCR098C_misfolding_cytoplasm)
   YCR098C_folding => YCR098C_misfolding  (cytoplasm)

1450. YCR098C refolding (YCR098C_refolding_cytoplasm)
   YCR098C_misfolding => YCR098C_folding  (cytoplasm)

1451. YCR098C complex formation from its foldings (YCR098C_complex_formation_cytoplasm)
   YCR098C_folding => YCR098C_complex  (cytoplasm)

1452. YCR098C complex degradation_cytoplasm (YCR098C_complex_degradation_cytoplasm)
   YCR098C_complex => YCR098C_subunit  (cytoplasm)